# Glyoxylate and dicarboxylate metabolism - Campylobacter jejuni subsp. jejuni PT14
KEGG pathway cjp00630
Organism: Campylobacter jejuni subsp. jejuni PT14 (Prokaryotes > Bacteria > Campylobacterota > Campylobacter)
Genes are placed on KEGG's reference pathway by orthology. The organism may not use every step.
Class: Metabolism > Carbohydrate metabolism

[Glyoxylate cycle (module M00012, partly present)]
(1) Acetyl-CoA + Oxaloacetate <=> Citrate. Citrate + CoA <=> Acetyl-CoA + H2O + Oxaloacetate (R00351, EC 2.3.3.1). Catalysed by citrate synthase: A911_08105.
(2) Citrate <=> cis-Aconitate. Citrate <=> cis-Aconitate + H2O (R01325, EC 4.2.1.3). Catalysed by aconitate hydratase 2 / 2-methylisocitrate dehydratase: A911_04050.
(3) cis-Aconitate <=> Isocitrate. Isocitrate <=> cis-Aconitate + H2O (R01900, EC 4.2.1.3). Catalysed by aconitate hydratase 2 / 2-methylisocitrate dehydratase: A911_04050.
(4) Isocitrate => Glyoxylate. Reaction R00479. No gene is listed for this step.
(5) Acetyl-CoA + Glyoxylate => (S)-Malate. Reaction R00472 or R00473 then R10612. No gene is listed for this step.
(6) (S)-Malate <=> Oxaloacetate. (S)-Malate + NAD+ <=> Oxaloacetate + NADH + H+ (R00342, EC 1.1.1.37). Catalysed by malate dehydrogenase: A911_02590.

[Further reactions]
- 2-Phosphoglycolate => Glycolate. 2-Phosphoglycolate + H2O <=> Glycolate + Orthophosphate (R01334, EC 3.1.3.18). Catalysed by phosphoglycolate phosphatase: A911_05985, A911_07115.
- Glycolate + Oxygen <=> Glyoxylate + Hydrogen peroxide (R00475, EC 1.1.3.15). Catalysed by glycolate dehydrogenase FAD-linked subunit: A911_05885; glycolate dehydrogenase iron-sulfur subunit: A911_04780.
- Hydrogen peroxide => Oxygen. 2 Hydrogen peroxide <=> Oxygen + 2 H2O (R00009, EC 1.11.1.6). Catalysed by catalase: A911_06730.
- Glycine => L-Serine. 5,10-Methylenetetrahydrofolate + Glycine + H2O <=> Tetrahydrofolate + L-Serine (R00945, EC 2.1.2.1). Catalysed by glycine hydroxymethyltransferase: A911_01955.
- Formate <=> CO2. Formate + NAD+ <=> H+ + CO2 + NADH (R00519, EC 1.17.1.9). Catalysed by formate dehydrogenase major subunit: A911_07280, A911_07285; formate dehydrogenase iron-sulfur subunit: A911_07275; formate dehydrogenase subunit gamma: A911_07270.
- Glycolaldehyde <=> Glycolate. Glycolaldehyde + NAD+ + H2O <=> Glycolate + NADH + H+ (R01333, EC 1.2.1.21). Catalysed by lactaldehyde dehydrogenase / glycolaldehyde dehydrogenase: A911_02395.
- Glycolate => Glyoxylate. Glycolate + Acceptor <=> Glyoxylate + Reduced acceptor (R00476, EC 1.1.99.14). Catalysed by glycolate dehydrogenase FAD-linked subunit: A911_05885; glycolate dehydrogenase iron-sulfur subunit: A911_04780.
- L-Glutamate => L-Glutamine. ATP + L-Glutamate + Ammonia <=> ADP + Orthophosphate + L-Glutamine (R00253, EC 6.3.1.2). Catalysed by glutamine synthetase: A911_03410.
- Acetate => Acetyl-CoA. ATP + Acetate + CoA <=> AMP + Diphosphate + Acetyl-CoA (R00235, EC 6.2.1.1). Catalysed by acetyl-CoA synthetase: A911_07400.
- N-Formylderivatives => Formate. 10-Formyltetrahydrofolate + H2O <=> Formate + Tetrahydrofolate (R00944, EC 3.5.1.10). Catalysed by formyltetrahydrofolate deformylase: purU (A911_03830).
